Vitamin B6 metabolism in Streptococcus thermophilus (strain ATCC BAA-491 / LMD-9)
Subsystem of Path2Models BMID000000140502, a genome-scale metabolic model of Streptococcus thermophilus (strain ATCC BAA-491 / LMD-9). It holds 14 reactions and 6 genes.
The model assigns no subsystems; reactions are grouped by the KEGG pathway of their KEGG reaction, so a group may be only a fragment of its pathway. Arrows are two-way because the pipeline did not curate directions.

reaction | equation | compartment | EC | gene rule | PMID
ATP:pyridoxal 5'-phosphotransferase | H(+) + pyridoxamine 5'-phosphate(1-) + ADP <=> ATP + pyridoxaminium(1+) | intracellular | 2.7.1.35 | STER_0166 | -
pyridoxamine-5'-phosphate phosphohydrolase | H2O + pyridoxamine 5'-phosphate(1-) <=> pyridoxaminium(1+) + phosphate | intracellular | 3.1.3.74 | STER_0166 | -
ATP:pyridoxine 5'-phosphotransferase | H(+) + pyridoxine 5'-phosphate(2-) + ADP <=> ATP + pyridoxine | intracellular | 2.7.1.-, 2.7.1.35 | STER_0166 | -
pyridoxine-5'-phosphate phosphohydrolase | H2O + pyridoxine 5'-phosphate(2-) <=> pyridoxine + phosphate | intracellular | 3.1.3.74 | STER_0166 | -
R07406 | 2 H(+) + (2S)-2-amino-3-oxo-4-(phosphonatooxy)butanoate <=> 3-ammonio-2-oxopropyl phosphate(1-) + CO(2) | intracellular | 1.1.1.262 | - | -
pyridoxine 5'-phosphate synthase | H(+) + 2 H2O + pyridoxine 5'-phosphate(2-) + phosphate <=> 3-ammonio-2-oxopropyl phosphate(1-) + 1-deoxy-D-xylulose 5-phosphate(2-) | intracellular | 2.6.99.2 | - | -
Pyridoxine 5-phosphate:oxygen oxidoreductase | dioxygen + pyridoxine 5'-phosphate(2-) <=> pyridoxal 5'-phosphate + hydrogen peroxide | intracellular | 1.4.3.5 | - | -
ATP:pyridoxal 5'-phosphotransferase | H(+) + pyridoxal 5'-phosphate + ADP <=> ATP + pyridoxal | intracellular | 2.7.1.35 | STER_0166 | -
pyridoxal-5'-phosphate phosphohydrolase | pyridoxal + phosphate <=> pyridoxal 5'-phosphate + H2O | intracellular | 3.1.3.74 | STER_0166 | -
O-Phospho-4-hydroxy-L-threonine phospho-lyase (adding water) | H2O + 4-(phosphonooxy)-L-threonine <=> 4-hydroxy-L-threonine + phosphate | intracellular | 4.2.3.1 | STER_1857 | -
O-Phospho-4-hydroxy-L-threonine:2-oxoglutarate aminotransferase | 2-oxoglutarate + 4-(phosphonooxy)-L-threonine <=> (R)-3-hydroxy-2-oxo-4-(phosphonatoooxy)butanoate + L-glutamate | intracellular | 2.6.1.52 | STER_1489 or MetaCyc_GJ9F_1489_MONOMER | -
4-phospho-D-erythronate:NAD+ 2-oxidoreductase | H(+) + NADH(2-) + (R)-3-hydroxy-2-oxo-4-(phosphonatoooxy)butanoate <=> 4-O-phosphonato-D-erythronate(3-) + NAD(+) | intracellular | 1.1.1.290 | MetaCyc_GJ9F_1487_MONOMER | -
D-erythrose 4-phosphate:NAD+ oxidoreductase | H2O + D-erythrose 4-phosphate(2-) + NAD(+) <=> 2 H(+) + NADH(2-) + 4-O-phosphonato-D-erythronate(3-) | intracellular | 1.2.1.72 | MetaCyc_GJ9F_1761_MONOMER | -
NAD-dependent threonine 4-phosphate dehydrogenase | 2 H(+) + NADH(2-) + (2S)-2-amino-3-oxo-4-(phosphonatooxy)butanoate <=> 4-(phosphonooxy)-L-threonine + NAD(+) | intracellular | 1.1.1.262 | - | -